Path2Models BMID000000140337: Atrazine degradation
Organism: Paracoccus denitrificans (strain Pd 1222)
7 reactions and 12 genes.
The model assigns no subsystems; reactions are grouped by the KEGG pathway of their KEGG reaction, so a group may be only a fragment of its pathway. Arrows are two-way because the pipeline did not curate directions.

reaction | equation | compartment | EC | gene rule | PMID
MNXR5297_i: Urea amidohydrolase | 2 H(+) + urea + H2O ⇌ CO(2) + 2 NH4(+) | intracellular | 3.5.1.5 | Pden_1208 or Pden_1209 or Pden_1211 or MetaCyc_GCVQ_1222_MONOMER or MetaCyc_GCVQ_1223_MONOMER or MetaCyc_GCVQ_1225_MONOMER | -
MNXR681_i: urea-1-carboxylate amidohydrolase | 3 H(+) + urea-1-carboxylate + H2O ⇌ 2 CO(2) + 2 NH4(+) | intracellular | 3.5.1.54 | MetaCyc_GCVQ_3473_MONOMER or MetaCyc_GCVQ_328_MONOMER | -
MNXR58035_i: N-isopropylammelide isopropylaminohydrolase | H(+) + H(+) + H2O + ammelide ⇌ cyanuric acid + NH4(+) | intracellular | 3.5.4.3, 3.5.99.4 | Pden_1057 | -
MNXR6545_i: N-Isopropylammelide isopropylaminohydrolase | H(+) + N-isopropylammelide + H2O ⇌ cyanuric acid + isopropylaminium | intracellular | 3.5.99.4 | Pden_1057 or MetaCyc_GCVQ_1071_MONOMER | -
MNXR60338_i: 4-(ethylamino)-2-hydroxy-6-(isopropylamino)-1,3,5-triazine ethylaminohydrolase | H2O + 4-amino-6-chloro-1,3,5-triazin-2-ol ⇌ 2 H(+) + ammelide + Cl(-) | intracellular | 3.5.99.3 | Pden_3916 | -
MNXR899_i: Atrazine chlorohydrolase | H2O + atrazine ⇌ H(+) + 4-ethylamino-6-isopropylamino-1,3,5-triazin-2-ol + Cl(-) | intracellular | 3.8.1.8 | MetaCyc_GCVQ_3959_MONOMER | -
MNXR6544_i: 4-(Ethylamino)-2-hydroxy-6-(isopropylamino)-1,3,5-triazine ethylaminohydrolase | H(+) + 4-ethylamino-6-isopropylamino-1,3,5-triazin-2-ol + H2O ⇌ N-isopropylammelide + ethylamine | intracellular | 3.5.99.3 | Pden_3916 or MetaCyc_GCVQ_3959_MONOMER | -

Genes: Pden_1208, Pden_1209, Pden_1211, MetaCyc_GCVQ_1222_MONOMER, MetaCyc_GCVQ_1223_MONOMER, MetaCyc_GCVQ_1225_MONOMER, Pden_1057, Pden_3916, MetaCyc_GCVQ_3959_MONOMER, MetaCyc_GCVQ_1071_MONOMER, MetaCyc_GCVQ_3473_MONOMER, MetaCyc_GCVQ_328_MONOMER